Pyrimidine metabolism in Halotalea alkalilenta
Subsystem of KBase model GCF_001648175.1, a genome-scale metabolic model of Halotalea alkalilenta. It holds 43 reactions and 39 genes.
The model file names no subsystems; reactions are grouped by the subsystem or pathway that their identifiers have in BiGG, VMH, KEGG or MetaCyc, so a group may be only a fragment of its pathway.

reaction | equation | compartment | EC | gene rule | PMID
ATP:CMP phosphotransferase | ATP + CMP + H+ <=> ADP + CDP | cytosol | 2.7.4.14, 2.7.4.25 | A5892_RS08890 | -
2'-Deoxycytidine diphosphate:oxidized-thioredoxin 2'-oxidoreductase | CDP + trdrd => H2O + dCDP + trdox | cytosol | 1.17.4.1 | A5892_RS00575 or A5892_RS00580 | -
ATP:dCDP phosphotransferase | ATP + dCDP <=> ADP + dCTP | cytosol | 2.7.4.6 | A5892_RS17370 | -
dCTP aminohydrolase | H2O + H+ + dCTP => NH3 + dUTP | cytosol | 3.5.4.13 | A5892_RS09280 | -
ATP:dUDP phosphotransferase | ATP + dUDP <=> ADP + dUTP | cytosol | 2.7.4.6 | A5892_RS17370 | -
dUTP nucleotidohydrolase | H2O + dUTP => PPi + 2 H+ + dUMP | cytosol | 3.6.1.19, 3.6.1.23 | A5892_RS18740 | -
2'-Deoxyuridine 5'-monophosphate phosphohydrolase | H2O + dUMP => Phosphate + Deoxyuridine | cytosol | 3.1.3.5 | (A5892_RS01475 and A5892_RS01230) or (A5892_RS02485 and A5892_RS17035) | -
deoxyuridine:orthophosphate 2-deoxy-D-ribosyltransferase | Phosphate + Deoxyuridine <=> Uracil + deoxyribose-1-phosphate | cytosol | 2.4.2.1, 2.4.2.23, 2.4.2.3 | A5892_RS09640 or A5892_RS09645 | -
uracil hydro-lyase (adding D-ribose 5-phosphate;pseudouridine-5'-phosphate-forming) | Uracil + ribose-5-phosphate => H2O + Pseudouridine 5'-phosphate | cytosol | 3.2.-.-, 4.2.1.70 | (A5892_RS00115 and A5892_RS01220 and A5892_RS10260) or (A5892_RS11155 and A5892_RS15435 and A5892_RS01200 and A5892_RS19120) | -
UMP:diphosphate phospho-alpha-D-ribosyltransferase | Uracil + PRPP => PPi + H+ + UMP | cytosol | 2.4.2.9 | A5892_RS09400 | -
UDP-glucose glucophosphohydrolase | H2O + UDP-glucose <=> 2 H+ + Glucose-1-phosphate + UMP | cytosol | 3.6.1.45, 3.6.1.8, 3.6.1.9 | A5892_RS01475 | -
Uridine 5'-monophosphate phosphohydrolase | H2O + UMP => Phosphate + Uridine | cytosol | 3.1.3.5 | A5892_RS01475 and A5892_RS01230 | -
Uridine:phosphate alpha-D-ribosyltransferase | Phosphate + Uridine <=> Uracil + Ribose 1-phosphate | cytosol | 2.4.2.2, 2.4.2.3 | A5892_RS09645 | -
Cytidine:orthophosphate alpha-D-ribosyltransferase | Phosphate + Cytidine <=> Cytosine + Ribose 1-phosphate | cytosol | 2.4.2.2 | A5892_RS09645 | -
Cytosine aminohydrolase | H2O + H+ + Cytosine => NH3 + Uracil | cytosol | 3.5.4.1 | A5892_RS19370 and A5892_RS10025 and A5892_RS00560 and A5892_RS18175 and A5892_RS06370 | -
5,10-Methylenetetrahydrofolate:dUMP C-methyltransferase | 5-10-Methylenetetrahydrofolate + dUMP => dTMP + Dihydrofolate | cytosol | 2.1.1.45 | A5892_RS16675 | -
Thymidylate 5'-phosphohydrolase | H2O + dTMP => Phosphate + Thymidine | cytosol | 3.1.3.35, 3.1.3.5 | A5892_RS01475 and A5892_RS01230 | -
ATP:dTMP phosphotransferase | ATP + H+ + dTMP <=> ADP + dTDP | cytosol | 2.7.4.12, 2.7.4.13, 2.7.4.9 | A5892_RS11220 | -
ATP:dTDP phosphotransferase | ATP + dTDP <=> ADP + TTP | cytosol | 2.7.4.6 | A5892_RS17370 | -
ATP:dCMP phosphotransferase | ATP + H+ + dCMP <=> ADP + dCDP | cytosol | 2.7.4.14, 2.7.4.25 | A5892_RS08890 | -
NADPH:oxidized-thioredoxin oxidoreductase | NADPH + H+ + trdox => NADP + trdrd | cytosol | 1.6.4.5, 1.8.1.9 | - | -
2'-Deoxyuridine 5'-diphosphate:oxidized-thioredoxin 2'-oxidoreductase | UDP + trdrd => H2O + dUDP + trdox | cytosol | 1.17.4.1 | A5892_RS00575 or A5892_RS00580 | -
ATP:CDP phosphotransferase | ATP + CDP <=> ADP + CTP | cytosol | 2.7.4.6 | A5892_RS17370 | -
UTP:ammonia ligase(ADP-forming) | ATP + NH3 + UTP <=> ADP + Phosphate + CTP + 2 H+ | cytosol | 6.3.4.2 | A5892_RS00595 and A5892_RS06440 | -
CTP aminohydrolase | H2O + CTP + H+ => NH3 + UTP | cytosol | 3.5.4.13 | A5892_RS09280 | -
UTP:L-glutamine amido-ligase (ADP-forming) | H2O + ATP + L-Glutamine + UTP => ADP + Phosphate + L-Glutamate + CTP + 2 H+ | cytosol | 6.3.4.2 | A5892_RS00595 and A5892_RS06440 | -
ATP:UDP phosphotransferase | ATP + UDP <=> ADP + UTP | cytosol | 2.7.4.6 | A5892_RS17370 | -
2'-Deoxycytidine 5'-monophosphate phosphohydrolase | H2O + dCMP => Phosphate + Deoxycytidine | cytosol | 3.1.3.-, 3.1.3.5 | A5892_RS01475 and A5892_RS01230 | -
Deoxycytidine aminohydrolase | H2O + H+ + Deoxycytidine => NH3 + Deoxyuridine | cytosol | 3.5.4.14, 3.5.4.5 | A5892_RS09660 | -
Orotidine-5'-phosphate:diphosphate phospho-alpha-D-ribosyl-transferase | PRPP + Orotate => PPi + H+ + Orotidylic acid | cytosol | 2.4.2.10 | A5892_RS01890 | -
orotidine-5'-phosphate carboxy-lyase (UMP-forming) | H+ + Orotidylic acid => CO2 + UMP | cytosol | 4.1.1.23 | A5892_RS08935 | -
(S)-Dihydroorotate amidohydrolase | H2O + S-Dihydroorotate <=> H+ + N-Carbamoyl-L-aspartate | cytosol | 3.5.2.3 | A5892_RS03390 | -
Cytidine-5'-monophosphate phosphohydrolase | H2O + CMP => Phosphate + Cytidine | cytosol | 3.1.3.5, 3.1.3.91 | A5892_RS01475 and A5892_RS01230 | -
ITP:cytidine 5'-phosphotransferase | ITP + Cytidine <=> CMP + H+ + IDP | cytosol | 2.7.1.48 | A5892_RS08890 | -
Cytidine aminohydrolase | H2O + H+ + Cytidine => NH3 + Uridine | cytosol | 3.5.4.5 | A5892_RS09660 | -
5-Methylcytosine aminohydrolase | H2O + H+ + 5-Methylcytosine => NH3 + Thymine | cytosol | 3.5.4.1 | A5892_RS19370 and A5892_RS10025 and A5892_RS00560 and A5892_RS18175 and A5892_RS06370 | -
P1,P4-bis(5'-uridyl)-tetraphosphate uridylohydrolase | H2O + UppppU => UTP + H+ + UMP | cytosol | 3.6.1.17 | A5892_RS14690 | -
hydrogen-carbonate:L-glutamine amido-ligase (ADP-forming, carbamate-phosphorylating) | H2O + 2 ATP + L-Glutamine + H2CO3 => 2 ADP + Phosphate + L-Glutamate + 2 H+ + Carbamoylphosphate | cytosol | 6.3.5.5 | A5892_RS00200 and A5892_RS00195 | -
Carbamoyl-phosphate:L-aspartate carbamoyltransferase | L-Aspartate + Carbamoylphosphate => Phosphate + H+ + N-Carbamoyl-L-aspartate | cytosol | 2.1.3.2 | A5892_RS14255 | -
5,6-Dihydrouracil amidohydrolase | H2O + Hydrouracil => H+ + 3-Ureidopropanoate | cytosol | 3.5.2.2 | A5892_RS06340 | -
N-Carbamoyl-beta-alanine amidohydrolase | H2O + 2 H+ + 3-Ureidopropanoate => CO2 + NH3 + beta-Alanine | cytosol | 3.5.1.6 | A5892_RS04995 | -
5,6-Dihydrothymine amidohydrolase | H2O + Dihydrothymine => H+ + 3-Ureidoisobutyrate | cytosol | 3.5.2.2 | A5892_RS06340 | -
3-Ureidoisobutyrate amidohydrolase | H2O + 2 H+ + 3-Ureidoisobutyrate => CO2 + NH3 + 3-Aminoisobutanoate | cytosol | 3.5.1.6 | A5892_RS04995 | -

Genes: A5892_RS08890, A5892_RS17370, A5892_RS04995, A5892_RS01475, A5892_RS01230, A5892_RS08935, A5892_RS19370, A5892_RS10025, A5892_RS00560, A5892_RS18175, A5892_RS06370, A5892_RS01890, A5892_RS03390, A5892_RS00115, A5892_RS01220, A5892_RS10260, A5892_RS11155, A5892_RS15435, A5892_RS01200, A5892_RS19120, A5892_RS09400, A5892_RS00595, A5892_RS06440, A5892_RS14255, A5892_RS14690, A5892_RS09280, A5892_RS00200, A5892_RS00195, A5892_RS09645, A5892_RS09660, A5892_RS06340, A5892_RS00575, A5892_RS00580, A5892_RS02485, A5892_RS17035, A5892_RS09640, A5892_RS18740, A5892_RS11220, A5892_RS16675